A KEGG organism pathway
Organism: Cellulophaga algicola (Prokaryotes > Bacteria > Bacteroidota > Cellulophaga) (part 1 of 7)
Genes are placed on KEGG's reference pathway by orthology. The organism may not use every step.

Reaction sequence 1:
1. Acetyl-[acyl-carrier protein] + Malonyl-[acyl-carrier protein] <=> Acetoacetyl-[acp]. Acetyl-[acyl-carrier protein] + Malonyl-[acyl-carrier protein] <=> Acetoacetyl-[acp] + CO2 + Acyl-carrier protein (R04355, EC 2.3.1.179, 2.3.1.41). Catalysed by 3-oxoacyl-[acyl-carrier-protein] synthase I: Celal_3844; 3-oxoacyl-[acyl-carrier-protein] synthase II: Celal_1279, Celal_3002.
2. Acetoacetyl-[acp] <=> (3R)-3-Hydroxybutanoyl-[acyl-carrier protein]. (3R)-3-Hydroxybutanoyl-[acyl-carrier protein] + NADP+ <=> Acetoacetyl-[acp] + NADPH + H+ (R04533, EC 1.1.1.100). Catalysed by 3-oxoacyl-[acyl-carrier protein] reductase: Celal_0068, Celal_0646, Celal_2697, Celal_2826, Celal_3579, Celal_4162.
3. (3R)-3-Hydroxybutanoyl-[acyl-carrier protein] <=> But-2-enoyl-[acyl-carrier protein]. (3R)-3-Hydroxybutanoyl-[acyl-carrier protein] <=> But-2-enoyl-[acyl-carrier protein] + H2O (R04428, EC 4.2.1.59). Catalysed by 3-hydroxyacyl-[acyl-carrier-protein] dehydratase: Celal_3843; UDP-3-O-[3-hydroxymyristoyl] N-acetylglucosamine deacetylase / 3-hydroxyacyl-[acyl-carrier-protein] dehydratase: Celal_4167.
4. But-2-enoyl-[acyl-carrier protein] <=> Butyryl-[acp]. Butyryl-[acp] + NAD+ <=> But-2-enoyl-[acyl-carrier protein] + NADH + H+ (R04429, EC 1.3.1.9). Catalysed by enoyl-[acyl-carrier protein] reductase I: Celal_4262; enoyl-[acyl-carrier protein] reductase II: Celal_2637. Alternatively: Butyryl-[acp] + NADP+ <=> But-2-enoyl-[acyl-carrier protein] + NADPH + H+ (R04430, EC 1.3.1.10, 1.3.1.104). Catalysed by enoyl-[acyl-carrier protein] reductase I: Celal_4262; enoyl-[acyl-carrier protein] reductase III: Celal_3842.
5. Butyryl-[acp] + Malonyl-[acyl-carrier protein] <=> 3-Oxohexanoyl-[acp]. Butyryl-[acp] + Malonyl-[acyl-carrier protein] <=> 3-Oxohexanoyl-[acp] + CO2 + Acyl-carrier protein (R04952, EC 2.3.1.179, 2.3.1.41). Catalysed by 3-oxoacyl-[acyl-carrier-protein] synthase I: Celal_3844; 3-oxoacyl-[acyl-carrier-protein] synthase II: Celal_1279, Celal_3002.
6. 3-Oxohexanoyl-[acp] <=> (3R)-3-Hydroxyhexanoyl-[acyl-carrier protein]. (3R)-3-Hydroxyhexanoyl-[acyl-carrier protein] + NADP+ <=> 3-Oxohexanoyl-[acp] + NADPH + H+ (R04953, EC 1.1.1.100). Catalysed by 3-oxoacyl-[acyl-carrier protein] reductase: Celal_0068, Celal_0646, Celal_2697, Celal_2826, Celal_3579, Celal_4162.
7. (3R)-3-Hydroxyhexanoyl-[acyl-carrier protein] <=> trans-Hex-2-enoyl-[acp]. (3R)-3-Hydroxyhexanoyl-[acyl-carrier protein] <=> trans-Hex-2-enoyl-[acp] + H2O (R04954, EC 4.2.1.59). Catalysed by 3-hydroxyacyl-[acyl-carrier-protein] dehydratase: Celal_3843; UDP-3-O-[3-hydroxymyristoyl] N-acetylglucosamine deacetylase / 3-hydroxyacyl-[acyl-carrier-protein] dehydratase: Celal_4167.
8. trans-Hex-2-enoyl-[acp] <=> Hexanoyl-[acp]. Hexanoyl-[acp] + NAD+ <=> trans-Hex-2-enoyl-[acp] + NADH + H+ (R04955, EC 1.3.1.9). Catalysed by enoyl-[acyl-carrier protein] reductase I: Celal_4262; enoyl-[acyl-carrier protein] reductase II: Celal_2637. Alternatively: Hexanoyl-[acp] + NADP+ <=> trans-Hex-2-enoyl-[acp] + NADPH + H+ (R04956, EC 1.3.1.10, 1.3.1.104). Catalysed by enoyl-[acyl-carrier protein] reductase I: Celal_4262; enoyl-[acyl-carrier protein] reductase III: Celal_3842.
9. Hexanoyl-[acp] + Malonyl-[acyl-carrier protein] <=> 3-Oxooctanoyl-[acp]. Hexanoyl-[acp] + Malonyl-[acyl-carrier protein] <=> 3-Oxooctanoyl-[acp] + CO2 + Acyl-carrier protein (R04957, EC 2.3.1.179, 2.3.1.41). Catalysed by 3-oxoacyl-[acyl-carrier-protein] synthase I: Celal_3844; 3-oxoacyl-[acyl-carrier-protein] synthase II: Celal_1279, Celal_3002.
10. 3-Oxooctanoyl-[acp] <=> (3R)-3-Hydroxyoctanoyl-[acyl-carrier protein]. (3R)-3-Hydroxyoctanoyl-[acyl-carrier protein] + NADP+ <=> 3-Oxooctanoyl-[acp] + NADPH + H+ (R04536, EC 1.1.1.100). Catalysed by 3-oxoacyl-[acyl-carrier protein] reductase: Celal_0068, Celal_0646, Celal_2697, Celal_2826, Celal_3579, Celal_4162.
11. (3R)-3-Hydroxyoctanoyl-[acyl-carrier protein] <=> trans-Oct-2-enoyl-[acp]. (3R)-3-Hydroxyoctanoyl-[acyl-carrier protein] <=> trans-Oct-2-enoyl-[acp] + H2O (R04537, EC 4.2.1.59). Catalysed by 3-hydroxyacyl-[acyl-carrier-protein] dehydratase: Celal_3843; UDP-3-O-[3-hydroxymyristoyl] N-acetylglucosamine deacetylase / 3-hydroxyacyl-[acyl-carrier-protein] dehydratase: Celal_4167.
12. trans-Oct-2-enoyl-[acp] <=> Octanoyl-[acp]. Octanoyl-[acp] + NAD+ <=> trans-Oct-2-enoyl-[acp] + NADH + H+ (R04958, EC 1.3.1.9). Catalysed by enoyl-[acyl-carrier protein] reductase I: Celal_4262; enoyl-[acyl-carrier protein] reductase II: Celal_2637. Alternatively: Octanoyl-[acp] + NADP+ <=> trans-Oct-2-enoyl-[acp] + NADPH + H+ (R04959, EC 1.3.1.10, 1.3.1.104). Catalysed by enoyl-[acyl-carrier protein] reductase I: Celal_4262; enoyl-[acyl-carrier protein] reductase III: Celal_3842.
13. Octanoyl-[acp] + Malonyl-[acyl-carrier protein] <=> 3-Oxodecanoyl-[acp]. Octanoyl-[acp] + Malonyl-[acyl-carrier protein] <=> 3-Oxodecanoyl-[acp] + CO2 + Acyl-carrier protein (R04960, EC 2.3.1.179, 2.3.1.41). Catalysed by 3-oxoacyl-[acyl-carrier-protein] synthase I: Celal_3844; 3-oxoacyl-[acyl-carrier-protein] synthase II: Celal_1279, Celal_3002.
14. 3-Oxodecanoyl-[acp] <=> (3R)-3-Hydroxydecanoyl-[acyl-carrier protein]. (3R)-3-Hydroxydecanoyl-[acyl-carrier protein] + NADP+ <=> 3-Oxodecanoyl-[acp] + NADPH (R04534, EC 1.1.1.100). Catalysed by 3-oxoacyl-[acyl-carrier protein] reductase: Celal_0068, Celal_0646, Celal_2697, Celal_2826, Celal_3579, Celal_4162.
15. (3R)-3-Hydroxydecanoyl-[acyl-carrier protein] <=> trans-Dec-2-enoyl-[acp]. (3R)-3-Hydroxydecanoyl-[acyl-carrier protein] <=> trans-Dec-2-enoyl-[acp] + H2O (R04535, EC 4.2.1.59). Catalysed by 3-hydroxyacyl-[acyl-carrier-protein] dehydratase: Celal_3843; UDP-3-O-[3-hydroxymyristoyl] N-acetylglucosamine deacetylase / 3-hydroxyacyl-[acyl-carrier-protein] dehydratase: Celal_4167.
16. trans-Dec-2-enoyl-[acp] <=> Decanoyl-[acp]. Decanoyl-[acp] + NAD+ <=> trans-Dec-2-enoyl-[acp] + NADH + H+ (R04961, EC 1.3.1.9). Catalysed by enoyl-[acyl-carrier protein] reductase I: Celal_4262; enoyl-[acyl-carrier protein] reductase II: Celal_2637. Alternatively: Decanoyl-[acp] + NADP+ <=> trans-Dec-2-enoyl-[acp] + NADPH + H+ (R04962, EC 1.3.1.10, 1.3.1.104). Catalysed by enoyl-[acyl-carrier protein] reductase I: Celal_4262; enoyl-[acyl-carrier protein] reductase III: Celal_3842.
17. Decanoyl-[acp] + Malonyl-[acyl-carrier protein] <=> 3-Oxododecanoyl-[acp]. Decanoyl-[acp] + Malonyl-[acyl-carrier protein] <=> 3-Oxododecanoyl-[acp] + CO2 + Acyl-carrier protein (R04963, EC 2.3.1.179, 2.3.1.41). Catalysed by 3-oxoacyl-[acyl-carrier-protein] synthase I: Celal_3844; 3-oxoacyl-[acyl-carrier-protein] synthase II: Celal_1279, Celal_3002.
18. 3-Oxododecanoyl-[acp] <=> (3R)-3-Hydroxydodecanoyl-[acyl-carrier protein]. (3R)-3-Hydroxydodecanoyl-[acyl-carrier protein] + NADP+ <=> 3-Oxododecanoyl-[acp] + NADPH + H+ (R04964, EC 1.1.1.100). Catalysed by 3-oxoacyl-[acyl-carrier protein] reductase: Celal_0068, Celal_0646, Celal_2697, Celal_2826, Celal_3579, Celal_4162.
19. (3R)-3-Hydroxydodecanoyl-[acyl-carrier protein] <=> trans-Dodec-2-enoyl-[acp]. (3R)-3-Hydroxydodecanoyl-[acyl-carrier protein] <=> trans-Dodec-2-enoyl-[acp] + H2O (R04965, EC 4.2.1.59). Catalysed by 3-hydroxyacyl-[acyl-carrier-protein] dehydratase: Celal_3843; UDP-3-O-[3-hydroxymyristoyl] N-acetylglucosamine deacetylase / 3-hydroxyacyl-[acyl-carrier-protein] dehydratase: Celal_4167.
20. trans-Dodec-2-enoyl-[acp] <=> Dodecanoyl-[acyl-carrier protein]. Dodecanoyl-[acyl-carrier protein] + NAD+ <=> trans-Dodec-2-enoyl-[acp] + NADH + H+ (R04724, EC 1.3.1.9). Catalysed by enoyl-[acyl-carrier protein] reductase I: Celal_4262; enoyl-[acyl-carrier protein] reductase II: Celal_2637. Alternatively: Dodecanoyl-[acyl-carrier protein] + NADP+ <=> trans-Dodec-2-enoyl-[acp] + NADPH + H+ (R04725, EC 1.3.1.10, 1.3.1.104). Catalysed by enoyl-[acyl-carrier protein] reductase I: Celal_4262; enoyl-[acyl-carrier protein] reductase III: Celal_3842.
21. Dodecanoyl-[acyl-carrier protein] + Malonyl-[acyl-carrier protein] <=> 3-Oxotetradecanoyl-[acp]. Dodecanoyl-[acyl-carrier protein] + Malonyl-[acyl-carrier protein] <=> 3-Oxotetradecanoyl-[acp] + CO2 + Acyl-carrier protein (R04726, EC 2.3.1.179, 2.3.1.41). Catalysed by 3-oxoacyl-[acyl-carrier-protein] synthase I: Celal_3844; 3-oxoacyl-[acyl-carrier-protein] synthase II: Celal_1279, Celal_3002.
22. 3-Oxotetradecanoyl-[acp] <=> (3R)-3-Hydroxytetradecanoyl-[acyl-carrier protein]. (3R)-3-Hydroxytetradecanoyl-[acyl-carrier protein] + NADP+ <=> 3-Oxotetradecanoyl-[acp] + NADPH + H+ (R04566, EC 1.1.1.100). Catalysed by 3-oxoacyl-[acyl-carrier protein] reductase: Celal_0068, Celal_0646, Celal_2697, Celal_2826, Celal_3579, Celal_4162.
23. (3R)-3-Hydroxytetradecanoyl-[acyl-carrier protein] <=> trans-Tetradec-2-enoyl-[acp]. (3R)-3-Hydroxytetradecanoyl-[acyl-carrier protein] <=> trans-Tetradec-2-enoyl-[acp] + H2O (R04568, EC 4.2.1.59). Catalysed by 3-hydroxyacyl-[acyl-carrier-protein] dehydratase: Celal_3843; UDP-3-O-[3-hydroxymyristoyl] N-acetylglucosamine deacetylase / 3-hydroxyacyl-[acyl-carrier-protein] dehydratase: Celal_4167.
24. trans-Tetradec-2-enoyl-[acp] <=> Tetradecanoyl-[acp]. Tetradecanoyl-[acp] + NAD+ <=> trans-Tetradec-2-enoyl-[acp] + NADH + H+ (R04966, EC 1.3.1.9). Catalysed by enoyl-[acyl-carrier protein] reductase I: Celal_4262; enoyl-[acyl-carrier protein] reductase II: Celal_2637. Alternatively: Tetradecanoyl-[acp] + NADP+ <=> trans-Tetradec-2-enoyl-[acp] + NADPH + H+ (R04967, EC 1.3.1.10, 1.3.1.104). Catalysed by enoyl-[acyl-carrier protein] reductase I: Celal_4262; enoyl-[acyl-carrier protein] reductase III: Celal_3842.
25. Tetradecanoyl-[acp] + Malonyl-[acyl-carrier protein] <=> 3-Oxohexadecanoyl-[acp]. Tetradecanoyl-[acp] + Malonyl-[acyl-carrier protein] <=> 3-Oxohexadecanoyl-[acp] + CO2 + Acyl-carrier protein (R04968, EC 2.3.1.179, 2.3.1.41). Catalysed by 3-oxoacyl-[acyl-carrier-protein] synthase I: Celal_3844; 3-oxoacyl-[acyl-carrier-protein] synthase II: Celal_1279, Celal_3002.
26. 3-Oxohexadecanoyl-[acp] <=> (3R)-3-Hydroxypalmitoyl-[acyl-carrier protein]. (3R)-3-Hydroxypalmitoyl-[acyl-carrier protein] + NADP+ <=> 3-Oxohexadecanoyl-[acp] + NADPH + H+ (R04543, EC 1.1.1.100). Catalysed by 3-oxoacyl-[acyl-carrier protein] reductase: Celal_0068, Celal_0646, Celal_2697, Celal_2826, Celal_3579, Celal_4162.
27. (3R)-3-Hydroxypalmitoyl-[acyl-carrier protein] <=> trans-Hexadec-2-enoyl-[acp]. (3R)-3-Hydroxypalmitoyl-[acyl-carrier protein] <=> trans-Hexadec-2-enoyl-[acp] + H2O (R04544, EC 4.2.1.59). Catalysed by 3-hydroxyacyl-[acyl-carrier-protein] dehydratase: Celal_3843; UDP-3-O-[3-hydroxymyristoyl] N-acetylglucosamine deacetylase / 3-hydroxyacyl-[acyl-carrier-protein] dehydratase: Celal_4167.
28. trans-Hexadec-2-enoyl-[acp] <=> Hexadecanoyl-[acp]. Hexadecanoyl-[acp] + NAD+ <=> trans-Hexadec-2-enoyl-[acp] + NADH + H+ (R04969, EC 1.3.1.9). Catalysed by enoyl-[acyl-carrier protein] reductase I: Celal_4262; enoyl-[acyl-carrier protein] reductase II: Celal_2637. Alternatively: Hexadecanoyl-[acp] + NADP+ <=> trans-Hexadec-2-enoyl-[acp] + NADPH + H+ (R04970, EC 1.3.1.10, 1.3.1.104). Catalysed by enoyl-[acyl-carrier protein] reductase I: Celal_4262; enoyl-[acyl-carrier protein] reductase III: Celal_3842.

Reaction sequence 2:
1. Acetyl-CoA + Oxaloacetate <=> Citrate. Citrate + CoA <=> Acetyl-CoA + H2O + Oxaloacetate (R00351, EC 2.3.3.1). Catalysed by citrate synthase: Celal_0595.
2. Citrate <=> Isocitrate. Citrate <=> cis-Aconitate + H2O (R01325, EC 4.2.1.3). Catalysed by aconitate hydratase: Celal_2442; aconitate hydratase 2 / 2-methylisocitrate dehydratase: Celal_2440. Then: Isocitrate <=> cis-Aconitate + H2O (R01900, EC 4.2.1.3). Catalysed by aconitate hydratase: Celal_2442; aconitate hydratase 2 / 2-methylisocitrate dehydratase: Celal_2440. Alternatively: Citrate <=> Isocitrate (R01324, EC 4.2.1.3). Catalysed by aconitate hydratase: Celal_2442; aconitate hydratase 2 / 2-methylisocitrate dehydratase: Celal_2440.
3. Isocitrate <=> 2-Oxoglutarate. Isocitrate + NADP+ <=> Oxalosuccinate + NADPH + H+ (R01899, EC 1.1.1.42). Catalysed by isocitrate dehydrogenase: Celal_0013, Celal_3005. Then: Oxalosuccinate <=> 2-Oxoglutarate + CO2 (R00268, EC 1.1.1.42). Catalysed by isocitrate dehydrogenase: Celal_0013, Celal_3005. Alternatively: Isocitrate + NADP+ <=> 2-Oxoglutarate + CO2 + NADPH + H+ (R00267, EC 1.1.1.42). Catalysed by isocitrate dehydrogenase: Celal_0013, Celal_3005.
4. 2-Oxoglutarate + Enzyme N6-(lipoyl)lysine => [Dihydrolipoyllysine-residue succinyltransferase] S-succinyldihydrolipoyllysine. 2-Oxoglutarate + Thiamin diphosphate <=> 3-Carboxy-1-hydroxypropyl-ThPP + CO2 (R00621, EC 1.2.4.2). Catalysed by 2-oxoglutarate dehydrogenase E1 component: Celal_2026. Then: 3-Carboxy-1-hydroxypropyl-ThPP + Enzyme N6-(lipoyl)lysine <=> [Dihydrolipoyllysine-residue succinyltransferase] S-succinyldihydrolipoyllysine + Thiamin diphosphate (R03316, EC 1.2.4.2). Catalysed by 2-oxoglutarate dehydrogenase E1 component: Celal_2026. Alternatively: 2-Oxoglutarate + Enzyme N6-(lipoyl)lysine <=> [Dihydrolipoyllysine-residue succinyltransferase] S-succinyldihydrolipoyllysine + CO2 (R01700, EC 1.2.4.2). Catalysed by 2-oxoglutarate dehydrogenase E1 component: Celal_2026.
5. [Dihydrolipoyllysine-residue succinyltransferase] S-succinyldihydrolipoyllysine => Succinyl-CoA + Enzyme N6-(dihydrolipoyl)lysine. Succinyl-CoA + Enzyme N6-(dihydrolipoyl)lysine <=> CoA + [Dihydrolipoyllysine-residue succinyltransferase] S-succinyldihydrolipoyllysine (R02570, EC 2.3.1.61). Catalysed by 2-oxoglutarate dehydrogenase E2 component (dihydrolipoamide succinyltransferase): Celal_2027, Celal_2421.
6. Enzyme N6-(dihydrolipoyl)lysine <=> Enzyme N6-(lipoyl)lysine. Enzyme N6-(dihydrolipoyl)lysine + NAD+ <=> Enzyme N6-(lipoyl)lysine + NADH + H+ (R07618, EC 1.8.1.4). Catalysed by dihydrolipoyl dehydrogenase: Celal_2871, Celal_3632.
7. Succinyl-CoA <=> Succinate. ATP + Succinate + CoA <=> ADP + Orthophosphate + Succinyl-CoA (R00405, EC 6.2.1.5). Catalysed by succinyl-CoA synthetase alpha subunit: Celal_4163; succinyl-CoA synthetase beta subunit: Celal_0332.
8. Succinate <=> Fumarate. Quinone + Succinate <=> Hydroquinone + Fumarate (R02164, EC 1.3.5.1). Catalysed by succinate dehydrogenase flavoprotein subunit: Celal_1598; succinate dehydrogenase iron-sulfur subunit: Celal_1597; succinate dehydrogenase cytochrome b subunit: Celal_1599.
9. Fumarate <=> (S)-Malate. (S)-Malate <=> Fumarate + H2O (R01082, EC 4.2.1.2). Catalysed by fumarate hydratase, class II: Celal_3422.
10. (S)-Malate <=> Oxaloacetate. (S)-Malate + NAD+ <=> Oxaloacetate + NADH + H+ (R00342, EC 1.1.1.37). Catalysed by malate dehydrogenase: Celal_0509. Alternatively: (S)-Malate + Quinone <=> Oxaloacetate + Hydroquinone (R00361, EC 1.1.5.4). Catalysed by malate dehydrogenase (quinone): Celal_0519.

Reaction sequence 3:
1. beta-D-Glucose 6-phosphate <=> D-Glucono-1,5-lactone 6-phosphate. beta-D-Glucose 6-phosphate + NADP+ <=> D-Glucono-1,5-lactone 6-phosphate + NADPH + H+ (R02736, EC 1.1.1.363, 1.1.1.49). Catalysed by glucose-6-phosphate 1-dehydrogenase: Celal_0075. Alternatively: beta-D-Glucose 6-phosphate + NAD+ <=> D-Glucono-1,5-lactone 6-phosphate + NADH + H+ (R10907, EC 1.1.1.363). Catalysed by glucose-6-phosphate 1-dehydrogenase: Celal_0075.
2. D-Glucono-1,5-lactone 6-phosphate <=> 6-Phospho-D-gluconate. D-Glucono-1,5-lactone 6-phosphate + H2O <=> 6-Phospho-D-gluconate (R02035, EC 3.1.1.31). Catalysed by 6-phosphogluconolactonase: Celal_0074; 6-phosphogluconolactonase: Celal_0303.
3. 6-Phospho-D-gluconate <=> D-Ribulose 5-phosphate. 6-Phospho-D-gluconate + NADP+ <=> D-Ribulose 5-phosphate + CO2 + NADPH + H+ (R01528, EC 1.1.1.44). Catalysed by 6-phosphogluconate dehydrogenase: Celal_0076. Alternatively: 6-Phospho-D-gluconate + NAD+ <=> D-Ribulose 5-phosphate + CO2 + NADH + H+ (R10221, EC 1.1.1.343). Catalysed by 6-phosphogluconate dehydrogenase: Celal_0076.
4. D-Ribulose 5-phosphate <=> D-Xylulose 5-phosphate (R01529, EC 5.1.3.1). Catalysed by ribulose-phosphate 3-epimerase: Celal_2233.
5. From the product of step 3: D-Ribulose 5-phosphate <=> D-Ribose 5-phosphate. D-Ribose 5-phosphate <=> D-Ribulose 5-phosphate (R01056, EC 5.3.1.6). Catalysed by ribose 5-phosphate isomerase A: Celal_3521; ribose 5-phosphate isomerase B: Celal_1471.
6. D-Ribose 5-phosphate + D-Xylulose 5-phosphate <=> Sedoheptulose 7-phosphate + D-Glyceraldehyde 3-phosphate. Sedoheptulose 7-phosphate + D-Glyceraldehyde 3-phosphate <=> D-Ribose 5-phosphate + D-Xylulose 5-phosphate (R01641, EC 2.2.1.1). Catalysed by transketolase: Celal_0850, Celal_0851, Celal_4242.
7. Sedoheptulose 7-phosphate + D-Glyceraldehyde 3-phosphate <=> D-Erythrose 4-phosphate + D-Fructose 6-phosphate (R08575, EC 2.2.1.2). Catalysed by transaldolase: Celal_0852, Celal_3687.
8. D-Erythrose 4-phosphate + D-Xylulose 5-phosphate <=> D-Fructose 6-phosphate + D-Glyceraldehyde 3-phosphate. D-Fructose 6-phosphate + D-Glyceraldehyde 3-phosphate <=> D-Erythrose 4-phosphate + D-Xylulose 5-phosphate (R01067, EC 2.2.1.1). Catalysed by transketolase: Celal_0850, Celal_0851, Celal_4242.
9. D-Fructose 6-phosphate <=> alpha-D-Glucose 6-phosphate. alpha-D-Glucose 6-phosphate <=> D-Fructose 6-phosphate (R13199, EC 5.3.1.9). Catalysed by glucose-6-phosphate isomerase: Celal_1189.
10. alpha-D-Glucose 6-phosphate <=> beta-D-Glucose 6-phosphate (R02739, EC 5.3.1.9). Catalysed by glucose-6-phosphate isomerase: Celal_1189.

Reaction sequence 4:
1. Pyruvate <=> (S)-2-Acetolactate. (S)-2-Acetolactate + CO2 <=> 2 Pyruvate (R00226, EC 2.2.1.6). Catalysed by acetolactate synthase I/II/III large subunit: Celal_3661; acetolactate synthase I/III small subunit: Celal_3663.
2. (S)-2-Acetolactate <=> 3-Hydroxy-3-methyl-2-oxobutanoic acid (R05071, EC 1.1.1.86). Catalysed by ketol-acid reductoisomerase: Celal_3664.
3. 3-Hydroxy-3-methyl-2-oxobutanoic acid => (R)-2,3-Dihydroxy-3-methylbutanoate. (R)-2,3-Dihydroxy-3-methylbutanoate + NADP+ <=> 3-Hydroxy-3-methyl-2-oxobutanoic acid + NADPH + H+ (R04440, EC 1.1.1.86). Catalysed by ketol-acid reductoisomerase: Celal_3664.
- Alternative to steps 2-3: (S)-2-Acetolactate => (R)-2,3-Dihydroxy-3-methylbutanoate. (R)-2,3-Dihydroxy-3-methylbutanoate + NADP+ <=> (S)-2-Acetolactate + NADPH + H+ (R04439, EC 1.1.1.86). Catalysed by ketol-acid reductoisomerase: Celal_3664.
4. (R)-2,3-Dihydroxy-3-methylbutanoate <=> 3-Methyl-2-oxobutanoic acid. (R)-2,3-Dihydroxy-3-methylbutanoate <=> 3-Methyl-2-oxobutanoic acid + H2O (R04441, EC 4.2.1.9). Catalysed by dihydroxy-acid dehydratase: Celal_3660.
5. 3-Methyl-2-oxobutanoic acid <=> L-Valine. L-Valine + 2-Oxoglutarate <=> 3-Methyl-2-oxobutanoic acid + L-Glutamate (R01214, EC 2.6.1.42). Catalysed by branched-chain amino acid aminotransferase: Celal_0376, Celal_3333.
6. New starting compound: 2-Oxobutanoate <=> (S)-2-Aceto-2-hydroxybutanoate. Pyruvate + 2-Oxobutanoate <=> (S)-2-Aceto-2-hydroxybutanoate + CO2 (R08648, EC 2.2.1.6). Catalysed by acetolactate synthase I/II/III large subunit: Celal_3661; acetolactate synthase I/III small subunit: Celal_3663.
7. (S)-2-Aceto-2-hydroxybutanoate <=> (R)-3-Hydroxy-3-methyl-2-oxopentanoate (R05069, EC 1.1.1.86). Catalysed by ketol-acid reductoisomerase: Celal_3664.
8. (R)-3-Hydroxy-3-methyl-2-oxopentanoate => (R)-2,3-Dihydroxy-3-methylpentanoate. (R)-2,3-Dihydroxy-3-methylpentanoate + NADP+ <=> (R)-3-Hydroxy-3-methyl-2-oxopentanoate + NADPH + H+ (R05068, EC 1.1.1.86). Catalysed by ketol-acid reductoisomerase: Celal_3664.
9. (R)-2,3-Dihydroxy-3-methylpentanoate <=> (S)-3-Methyl-2-oxopentanoic acid. (R)-2,3-Dihydroxy-3-methylpentanoate <=> (S)-3-Methyl-2-oxopentanoic acid + H2O (R05070, EC 4.2.1.9). Catalysed by dihydroxy-acid dehydratase: Celal_3660.
10. (S)-3-Methyl-2-oxopentanoic acid <=> L-Isoleucine. L-Isoleucine + 2-Oxoglutarate <=> (S)-3-Methyl-2-oxopentanoic acid + L-Glutamate (R02199, EC 2.6.1.42). Catalysed by branched-chain amino acid aminotransferase: Celal_0376, Celal_3333.

Reaction sequence 5:
1. 5-Phospho-alpha-D-ribose 1-diphosphate + L-Glutamine <=> 5-Phosphoribosylamine. 5-Phosphoribosylamine + Diphosphate + L-Glutamate <=> L-Glutamine + 5-Phospho-alpha-D-ribose 1-diphosphate + H2O (R01072, EC 2.4.2.14). Catalysed by amidophosphoribosyltransferase: Celal_1285.
2. 5-Phosphoribosylamine <=> 5'-Phosphoribosylglycinamide. ATP + 5-Phosphoribosylamine + Glycine <=> ADP + Orthophosphate + 5'-Phosphoribosylglycinamide (R04144, EC 6.3.4.13). Catalysed by phosphoribosylamine---glycine ligase: Celal_0557, Celal_1569.
3. 5'-Phosphoribosylglycinamide <=> 5'-Phosphoribosyl-N-formylglycinamide. 10-Formyltetrahydrofolate + 5'-Phosphoribosylglycinamide <=> Tetrahydrofolate + 5'-Phosphoribosyl-N-formylglycinamide (R04325, EC 2.1.2.2). Catalysed by phosphoribosylglycinamide formyltransferase 1: Celal_1281.
4. 5'-Phosphoribosyl-N-formylglycinamide <=> 2-(Formamido)-N1-(5'-phosphoribosyl)acetamidine. ATP + 5'-Phosphoribosyl-N-formylglycinamide + L-Glutamine + H2O <=> ADP + Orthophosphate + 2-(Formamido)-N1-(5'-phosphoribosyl)acetamidine + L-Glutamate (R04463, EC 6.3.5.3). Catalysed by phosphoribosylformylglycinamidine synthase: Celal_0099.
5. 2-(Formamido)-N1-(5'-phosphoribosyl)acetamidine <=> Aminoimidazole ribotide. ATP + 2-(Formamido)-N1-(5'-phosphoribosyl)acetamidine <=> ADP + Orthophosphate + Aminoimidazole ribotide (R04208, EC 6.3.3.1). Catalysed by phosphoribosylformylglycinamidine cyclo-ligase: Celal_0403.
6. Aminoimidazole ribotide <=> 5-Carboxyamino-1-(5-phospho-D-ribosyl)imidazole. ATP + Aminoimidazole ribotide + HCO3- <=> ADP + Orthophosphate + 5-Carboxyamino-1-(5-phospho-D-ribosyl)imidazole (R07404, EC 6.3.4.18). Catalysed by 5-(carboxyamino)imidazole ribonucleotide synthase: Celal_0670.
7. 5-Carboxyamino-1-(5-phospho-D-ribosyl)imidazole <=> 1-(5-Phospho-D-ribosyl)-5-amino-4-imidazolecarboxylate (R07405, EC 5.4.99.18). Catalysed by 5-(carboxyamino)imidazole ribonucleotide mutase: Celal_0672.
8. 1-(5-Phospho-D-ribosyl)-5-amino-4-imidazolecarboxylate <=> 1-(5'-Phosphoribosyl)-5-amino-4-(N-succinocarboxamide)-imidazole. ATP + 1-(5-Phospho-D-ribosyl)-5-amino-4-imidazolecarboxylate + L-Aspartate <=> ADP + Orthophosphate + 1-(5'-Phosphoribosyl)-5-amino-4-(N-succinocarboxamide)-imidazole (R04591, EC 6.3.2.6). Catalysed by phosphoribosylaminoimidazole-succinocarboxamide synthase: Celal_3242.
9. 1-(5'-Phosphoribosyl)-5-amino-4-(N-succinocarboxamide)-imidazole <=> 1-(5'-Phosphoribosyl)-5-amino-4-imidazolecarboxamide. 1-(5'-Phosphoribosyl)-5-amino-4-(N-succinocarboxamide)-imidazole <=> Fumarate + 1-(5'-Phosphoribosyl)-5-amino-4-imidazolecarboxamide (R04559, EC 4.3.2.2). Catalysed by adenylosuccinate lyase: Celal_0053.
10. 1-(5'-Phosphoribosyl)-5-amino-4-imidazolecarboxamide <=> 1-(5'-Phosphoribosyl)-5-formamido-4-imidazolecarboxamide. 10-Formyltetrahydrofolate + 1-(5'-Phosphoribosyl)-5-amino-4-imidazolecarboxamide <=> Tetrahydrofolate + 1-(5'-Phosphoribosyl)-5-formamido-4-imidazolecarboxamide (R04560, EC 2.1.2.3). Catalysed by phosphoribosylaminoimidazolecarboxamide formyltransferase / IMP cyclohydrolase: Celal_0903.
11. 1-(5'-Phosphoribosyl)-5-formamido-4-imidazolecarboxamide <=> IMP. IMP + H2O <=> 1-(5'-Phosphoribosyl)-5-formamido-4-imidazolecarboxamide (R01127, EC 3.5.4.10). Catalysed by phosphoribosylaminoimidazolecarboxamide formyltransferase / IMP cyclohydrolase: Celal_0903.

Reaction sequence 6:
1. alpha-D-Glucose <=> alpha-D-Glucose 6-phosphate. ATP + alpha-D-Glucose <=> ADP + alpha-D-Glucose 6-phosphate (R01786, EC 2.7.1.2). Catalysed by glucokinase: Celal_2959. Alternatively: Polyphosphate + alpha-D-Glucose <=> Polyphosphate + alpha-D-Glucose 6-phosphate (R02189, EC 2.7.1.63). Catalysed by polyphosphate glucokinase: Celal_0530.
2. alpha-D-Glucose 6-phosphate <=> D-Fructose 6-phosphate. Reaction R13199 (Celal_1189), as in step 9 of reaction sequence 3.
3. D-Fructose 6-phosphate <=> D-Fructose 1,6-bisphosphate. ATP + D-Fructose 6-phosphate <=> ADP + D-Fructose 1,6-bisphosphate (R00756, EC 2.7.1.11). Catalysed by 6-phosphofructokinase 1: Celal_3105; 6-phosphofructokinase 2: Celal_2961, Celal_3034; ATP-dependent phosphofructokinase / diphosphate-dependent phosphofructokinase: Celal_4209.
4. D-Fructose 1,6-bisphosphate <=> Glycerone phosphate + D-Glyceraldehyde 3-phosphate (R01068, EC 4.1.2.13). Catalysed by fructose-bisphosphate aldolase, class II: Celal_2244; fructose-bisphosphate aldolase, class I: Celal_2960.
5. Glycerone phosphate <=> D-Glyceraldehyde 3-phosphate. D-Glyceraldehyde 3-phosphate <=> Glycerone phosphate (R01015, EC 5.3.1.1). Catalysed by triosephosphate isomerase (TIM): Celal_0479.
6. D-Glyceraldehyde 3-phosphate <=> 3-Phospho-D-glyceroyl phosphate. D-Glyceraldehyde 3-phosphate + Orthophosphate + NAD+ <=> 3-Phospho-D-glyceroyl phosphate + NADH + H+ (R01061, EC 1.2.1.12). Catalysed by glyceraldehyde 3-phosphate dehydrogenase (phosphorylating): Celal_0009, Celal_0241, Celal_2304, Celal_3106.
7. 3-Phospho-D-glyceroyl phosphate <=> 3-Phospho-D-glycerate. ATP + 3-Phospho-D-glycerate <=> ADP + 3-Phospho-D-glyceroyl phosphate (R01512, EC 2.7.2.3). Catalysed by phosphoglycerate kinase: Celal_1505.
8. 3-Phospho-D-glycerate <=> 2-Phospho-D-glycerate. 2-Phospho-D-glycerate <=> 3-Phospho-D-glycerate (R01518, EC 5.4.2.11, 5.4.2.12). Catalysed by 2,3-bisphosphoglycerate-dependent phosphoglycerate mutase: Celal_2962; 2,3-bisphosphoglycerate-independent phosphoglycerate mutase: Celal_2269.
9. 2-Phospho-D-glycerate <=> Phosphoenolpyruvate. 2-Phospho-D-glycerate <=> Phosphoenolpyruvate + H2O (R00658, EC 4.2.1.11). Catalysed by enolase 1/2/3: Celal_0597, Celal_2975.
10. Phosphoenolpyruvate <=> Pyruvate. ATP + Pyruvate <=> ADP + Phosphoenolpyruvate (R00200, EC 2.7.1.40). Catalysed by pyruvate kinase: Celal_1276, Celal_2937.

Reaction sequence 7:
1. L-Glutamate <=> L-Glutamyl-tRNA(Glu). tRNA(Glu) + L-Glutamate + ATP <=> L-Glutamyl-tRNA(Glu) + Diphosphate + AMP (R05578, EC 6.1.1.17). Catalysed by glutamyl-tRNA synthetase: Celal_1483.
2. L-Glutamyl-tRNA(Glu) <=> (S)-4-Amino-5-oxopentanoate. L-Glutamyl-tRNA(Glu) + NADPH + H+ <=> (S)-4-Amino-5-oxopentanoate + tRNA(Glu) + NADP+ (R04109, EC 1.2.1.70). Catalysed by glutamyl-tRNA reductase: Celal_1643.
3. (S)-4-Amino-5-oxopentanoate <=> 5-Aminolevulinate. 5-Aminolevulinate <=> (S)-4-Amino-5-oxopentanoate (R02272, EC 5.4.3.8). Catalysed by glutamate-1-semialdehyde 2,1-aminomutase: Celal_0793.
4. 5-Aminolevulinate <=> Porphobilinogen. 2 5-Aminolevulinate <=> Porphobilinogen + 2 H2O (R00036, EC 4.2.1.24). Catalysed by porphobilinogen synthase: Celal_1629.
5. Porphobilinogen <=> Hydroxymethylbilane. 4 Porphobilinogen + H2O <=> Hydroxymethylbilane + 4 Ammonia (R00084, EC 2.5.1.61). Catalysed by hydroxymethylbilane synthase: Celal_1642.
6. Hydroxymethylbilane <=> Uroporphyrinogen III. Hydroxymethylbilane <=> Uroporphyrinogen III + H2O (R03165, EC 4.2.1.75). Catalysed by uroporphyrinogen-III synthase: Celal_1028.
7. Uroporphyrinogen III <=> Coproporphyrinogen III. Uroporphyrinogen III <=> Coproporphyrinogen III + 4 CO2 (R03197, EC 4.1.1.37). Catalysed by uroporphyrinogen decarboxylase: Celal_1639.
8. Coproporphyrinogen III <=> Protoporphyrinogen IX. Coproporphyrinogen III + Oxygen <=> Protoporphyrinogen IX + 2 CO2 + 2 H2O (R03220, EC 1.3.3.3). Catalysed by coproporphyrinogen III oxidase: Celal_1636. Alternatively: Coproporphyrinogen III + 2 S-Adenosyl-L-methionine <=> Protoporphyrinogen IX + 2 CO2 + 2 L-Methionine + 2 5'-Deoxyadenosine (R06895, EC 1.3.98.3). Catalysed by oxygen-independent coproporphyrinogen III oxidase: Celal_1937.
9. Protoporphyrinogen IX <=> Protoporphyrin. Protoporphyrinogen IX + 3 Acceptor <=> Protoporphyrin + 3 Reduced acceptor (R12605, EC 1.3.99.-). Catalysed by protoporphyrinogen IX oxidase: Celal_1660.
10. Protoporphyrin <=> Heme. Protoporphyrin + Fe2+ <=> Heme + 2 H+ (R00310, EC 4.98.1.1). Catalysed by protoporphyrin/coproporphyrin ferrochelatase: Celal_1656.

Reaction sequence 8:
1. 5-Phospho-alpha-D-ribose 1-diphosphate <=> 1-(5-Phospho-D-ribosyl)-ATP. 1-(5-Phospho-D-ribosyl)-ATP + Diphosphate <=> ATP + 5-Phospho-alpha-D-ribose 1-diphosphate (R01071, EC 2.4.2.17). Catalysed by ATP phosphoribosyltransferase: Celal_4159.
2. 1-(5-Phospho-D-ribosyl)-ATP <=> Phosphoribosyl-AMP. 1-(5-Phospho-D-ribosyl)-ATP + H2O <=> Phosphoribosyl-AMP + Diphosphate (R04035, EC 3.6.1.31). Catalysed by phosphoribosyl-AMP cyclohydrolase / phosphoribosyl-ATP pyrophosphohydrolase: Celal_4150.
3. Phosphoribosyl-AMP <=> 5-(5-Phospho-D-ribosylaminoformimino)-1-(5-phosphoribosyl)-imidazole-4-carboxamide. Phosphoribosyl-AMP + H2O <=> 5-(5-Phospho-D-ribosylaminoformimino)-1-(5-phosphoribosyl)-imidazole-4-carboxamide (R04037, EC 3.5.4.19). Catalysed by phosphoribosyl-AMP cyclohydrolase / phosphoribosyl-ATP pyrophosphohydrolase: Celal_4150.
4. 5-(5-Phospho-D-ribosylaminoformimino)-1-(5-phosphoribosyl)-imidazole-4-carboxamide <=> N-(5'-Phospho-D-1'-ribulosylformimino)-5-amino-1-(5''-phospho-D-ribosyl)-4-imidazolecarboxamide (R04640, EC 5.3.1.16). Catalysed by phosphoribosylformimino-5-aminoimidazole carboxamide ribotide isomerase: Celal_4152.
5. N-(5'-Phospho-D-1'-ribulosylformimino)-5-amino-1-(5''-phospho-D-ribosyl)-4-imidazolecarboxamide <=> D-erythro-1-(Imidazol-4-yl)glycerol 3-phosphate. N-(5'-Phospho-D-1'-ribulosylformimino)-5-amino-1-(5''-phospho-D-ribosyl)-4-imidazolecarboxamide + L-Glutamine <=> D-erythro-1-(Imidazol-4-yl)glycerol 3-phosphate + 1-(5'-Phosphoribosyl)-5-amino-4-imidazolecarboxamide + L-Glutamate (R04558, EC 4.3.2.10). Catalysed by imidazole glycerol-phosphate synthase subunit HisF: Celal_4151; imidazole glycerol-phosphate synthase subunit HisH: Celal_4154.
6. D-erythro-1-(Imidazol-4-yl)glycerol 3-phosphate <=> 3-(Imidazol-4-yl)-2-oxopropyl phosphate. D-erythro-1-(Imidazol-4-yl)glycerol 3-phosphate <=> 3-(Imidazol-4-yl)-2-oxopropyl phosphate + H2O (R03457, EC 4.2.1.19). Catalysed by imidazoleglycerol-phosphate dehydratase / histidinol-phosphatase: Celal_4155.
7. 3-(Imidazol-4-yl)-2-oxopropyl phosphate <=> L-Histidinol phosphate. L-Histidinol phosphate + 2-Oxoglutarate <=> 3-(Imidazol-4-yl)-2-oxopropyl phosphate + L-Glutamate (R03243, EC 2.6.1.9). Catalysed by histidinol-phosphate aminotransferase: Celal_4156.

This pathway is Metabolic pathways - Cellulophaga algicola.
KEGG pathway cao01100
Class: Pathway map
